One subsystem of KBase model GCF_000019785.1, a genome-scale metabolic model of Leptothrix cholodnii SP-6: 4 reactions and 8 genes.
The model file names no subsystems; reactions are grouped by the subsystem or pathway that their identifiers have in BiGG, VMH, KEGG or MetaCyc, so a group may be only a fragment of its pathway.

- ATP + D-Ribulose5-phosphate <-> ADP + H+ + D-Ribulose 1,5-bisphosphate in the cytosol. ATP:D-ribulose-5-phosphate 1-phosphotransferase (EC 2.7.1.19), encoded by LCHO_RS18685.
- H2O + CO2 + D-Ribulose 1,5-bisphosphate <-> 2 H+ + 2 3-Phosphoglycerate in the cytosol. 3-phospho-D-glycerate carboxy-lyase (dimerizing; D-ribulose-1,5-bisphosphate-forming) (EC 4.1.1.39), encoded by LCHO_RS18750.
- Sedoheptulose 1,7-bisphosphate <-> Glycerone-phosphate + D-Erythrose4-phosphate in the cytosol. Sedoheptulose 1,7-bisphosphate D-glyceraldehyde-3-phosphate-lyase (EC 4.1.2.-, 4.1.2.13), encoded by LCHO_RS18670 and LCHO_RS01820.
- D-fructose-6-phosphate + Glyceraldehyde3-phosphate <-> D-Xylulose5-phosphate + D-Erythrose4-phosphate in the cytosol. D-Fructose 6-phosphate:D-glyceraldehyde-3-phosphate glycolaldehyde transferase (EC 2.2.1.1), encoded by (LCHO_RS01100 and LCHO_RS18680) or LCHO_RS21285 or LCHO_RS21280.

Genes: LCHO_RS18685, LCHO_RS18670, LCHO_RS01820, LCHO_RS18750, LCHO_RS01100, LCHO_RS18680, LCHO_RS21285, LCHO_RS21280

Subsystem: Carbon fixation in photosynthetic organisms